Path2Models BMID000000141218: Tetracycline biosynthesis
Organism: Burkholderia cenocepacia (strain AU 1054)
1 reaction and 4 genes.
The model assigns no subsystems; reactions are grouped by the KEGG pathway of their KEGG reaction, so a group may be only a fragment of its pathway. Arrows are two-way because the pipeline did not curate directions.

1. Acetyl-CoA:carbon-dioxide ligase (ADP-forming) (MNXR358_i), EC 6.4.1.2
   H(+) + malonyl-CoA(5-) + ADP + phosphate <=> acetyl-CoA(4-) + ATP + bicarbonate  (intracellular)
   Genes: Bcen_0121 or Bcen_0122 or Bcen_4406 or Bcen_6001

Genes: Bcen_0121, Bcen_0122, Bcen_4406, Bcen_6001